Fructose and mannose metabolism in Actinomyces dentalis DSM 19115
Subsystem of 1120941.3 (emmamglass/ProbioticsAndWomensHealth), a genome-scale metabolic model of Actinomyces dentalis DSM 19115. It holds 17 reactions and 31 genes.
The model file names no subsystems; reactions are grouped by the subsystem or pathway that their identifiers have in BiGG, VMH, KEGG or MetaCyc, so a group may be only a fragment of its pathway.
The model names genes by KEGG entries, such as acq:AM609_02860. These are probably homologs, not this organism's own genes.

reaction | equation | compartment | EC | gene rule | PMID
rxn33633_c: Mannose-1-Phosphate Guanylyltransferase | GTP + D-Mannose1-phosphate -> PPi + GDP-mannose | cytosol | 2.7.7.13 | acq:AM609_02860 or ful:C4N20_04100 | -
rxn32754_c: D-Mannose 6-phosphate 1,6-phosphomutase | D-Mannose1-phosphate <-> D-mannose-6-phosphate | cytosol | 5.4.2.8 | acq:AM609_02920 or ahw:NCTC11636_00156 | -
rxn32684_c: D-mannose-6-phosphate aldose-ketose-isomerase | D-mannose-6-phosphate <-> 6-O-phosphonato-beta-D-fructofuranose | cytosol | 5.3.1.8 | acq:AM609_09990 or say:TPY_0744 | -
rxn32658_c: ATP:D-fructose 6-phosphotransferase | ATP + D-Fructose <-> ADP + H+ + 6-O-phosphonato-beta-D-fructofuranose | cytosol | 2.7.1.1, 2.7.1.4 | acq:AM609_11030 | -
rxn15298_c: Diphosphate:Beta-D-Fructose-6-Phosphate 1-Phosphotransferase | PPi + 6-O-phosphonato-beta-D-fructofuranose <-> Phosphate + H+ + 1,6-di-O-phosphonato-beta-D-fructofuranose | cytosol | 2.7.1.90 | acq:AM609_05540 or acq:AM609_06665 | -
rxn15351_c: Protein-N(pai)-phosphohistidine:sugar N(pai)-phosphotransferase | beta-D-Mannose + Protein N-pros-phosphohistidine <-> D-mannose-6-phosphate + Protein histidine | cytosol | 2.7.1.69 | acq:AM609_00070 or acq:AM609_00075 or acq:AM609_00065 or acq:AM609_00080 | -
rxn06348_c: Protein-N(pai)-phosphohistidine:sugar N(pai)-phosphotransferase | D-Fructose + Protein N-pros-phosphohistidine <-> D-fructose-1-phosphate + Protein histidine | cytosol | 2.7.1.69 | acq:AM609_12310 or acq:AM609_12305 or actz:CWT12_01305 or acq:AM609_12315 | -
rxn30019_c: Fructose-1-Phosphate Kinase | ATP + D-fructose-1-phosphate <-> D-fructose-1,6-bisphosphate + ADP + H+ | cytosol | 2.7.1.56 | acq:AM609_01200 | -
rxn38459_c: D-Fructose 1-phosphate D-glyceraldehyde-3-phosphate-lyase | D-fructose-1-phosphate <-> D-Glyceraldehyde + Glycerone-phosphate | cytosol | 4.1.2.13 | acq:AM609_12290 or acq:AM609_13245 or acq:AM609_00940 | -
rxn01621_c: L-Rhamnulose-1-phosphate lactaldehyde-lyase | L-Rhamnulose 1-phosphate <-> Glycerone-phosphate + L-Lactaldehyde | cytosol | 4.1.2.19 | actz:CWT12_02035 | -
rxn06224_c: Protein-N(pai)-phosphohistidine:sugar N(pai)-phosphotransferase | D-Mannitol + Protein N-pros-phosphohistidine <-> 1-O-phosphonato-D-mannitol + Protein histidine | cytosol | 2.7.1.69 | arf:AR1Y2_1502 or dat:HRM2_08670 | -
rxn15338_c: L-Rhamnose ketol-isomerase | alpha-L-Rhamnose <-> L-Rhamnulose | cytosol | 5.3.1.14 | actz:CWT12_02050 | -
rxn02161_c: ATP:L-rhamnulose 1-phosphotransferase | L-Rhamnulose + ATP <-> ADP + H+ + L-Rhamnulose 1-phosphate | cytosol | 2.7.1.5 | actz:CWT12_02045 | -
rxn14044_c: L-fucose:NAD+ 1-oxidoreductase | L-Fucose + NAD <-> L-Fucono-1,5-lactone + NADH + H+ | cytosol | 1.1.1.122 | hum:DVJ78_06375 | -
rxn08113_c: D-Allose-6-Phosphate Aldose-Ketose-Isomerase | D-Allose 6-phosphate <-> Allulose 6-phosphate | cytosol | 5.3.1.- | acq:AM609_10910 or acq:AM609_03205 | -
rxn15088_c: beta-D-Fructan fructohydrolase | Levan + H2O <-> D-Fructose | cytosol | 3.2.1.80 | marf:CJ739_2575 | -
rxn00629_c: D-Mannitol:NAD+ 2-oxidoreductase | NAD + D-Mannitol <-> NADH + H+ + D-Fructose | cytosol | 1.1.1.11, 1.1.1.124, 1.1.1.138 | acq:AM609_01405 | -

Genes: acq:AM609_09990, say:TPY_0744, acq:AM609_02860, ful:C4N20_04100, acq:AM609_02920, ahw:NCTC11636_00156, acq:AM609_12310, acq:AM609_12305, actz:CWT12_01305, acq:AM609_12315, actz:CWT12_02035, acq:AM609_00070, acq:AM609_00075, acq:AM609_00065, acq:AM609_00080, actz:CWT12_02045, actz:CWT12_02050, hum:DVJ78_06375, acq:AM609_01200, acq:AM609_12290, acq:AM609_13245, acq:AM609_00940, acq:AM609_11030, arf:AR1Y2_1502, dat:HRM2_08670, acq:AM609_05540, acq:AM609_06665, acq:AM609_10910, acq:AM609_03205, marf:CJ739_2575, acq:AM609_01405